Butanoate metabolism in Lacticaseibacillus rhamnosus
Subsystem of Lactobacillus rhamnosus CRL1505 (Tjmoutinho/Lactobacillus), a genome-scale metabolic model of Lacticaseibacillus rhamnosus. It holds 3 reactions and 3 genes.
The model file names no subsystems; reactions are grouped by the subsystem or pathway that their identifiers have in BiGG, VMH, KEGG or MetaCyc, so a group may be only a fragment of its pathway.

1. (R)-Acetoin racemase, EC 5.1.2.4
   ACTN ⇌ (S)-Acetoin  (cytosol)
   Genes: 1286405_._4_._peg_._785

2. rxn02527, EC 1.1.1.-
   NADH + H+ + Butanal ⇌ NAD + n-Butanol  (cytosol)
   Genes: 1286405_._4_._peg_._1233

3. Acetoacetate:CoA ligase (AMP-forming), EC 6.2.1.16
   ATP + CoA + Acetoacetate → PPi + AMP + H+ + Acetoacetyl-CoA  (cytosol)
   Genes: 1286405_._4_._peg_._1557